Geraniol degradation in Limosilactobacillus reuteri
Subsystem of Lactobacillus reuteri strain JCM 1081 (Tjmoutinho/Lactobacillus), a genome-scale metabolic model of Limosilactobacillus reuteri. It holds 4 reactions and 2 genes.
The model file names no subsystems; reactions are grouped by the subsystem or pathway that their identifiers have in BiGG, VMH, KEGG or MetaCyc, so a group may be only a fragment of its pathway.

1. rxn07875, EC 1.2.1.-, 1.2.1.86
   H2O + NAD + Geranial ⇌ NADH + 2 H+ + Geranic acid  (cytosol)
   Genes: 1598_._309_._peg_._47

2. rxn07876, EC 1.2.1.-
   H2O + NAD + (R)-(+)-Citronellal ⇌ NADH + 2 H+ + Citronellate  (cytosol)
   Genes: 1598_._309_._peg_._47

3. rxn07885, EC 1.2.1.-
   H2O + NAD + (S)-(-)-Citronellal ⇌ NADH + 2 H+ + Citronellate  (cytosol)
   Genes: 1598_._309_._peg_._47

4. 3-hydroxy-5-methylhex-4-enoyl-CoA:NAD+ oxidoreductase, EC 1.1.1.35
   NAD + 3-Hydroxy-5-methylhex-4-enoyl-CoA ⇌ NADH + H+ + 5-Methyl-3-oxo-4-hexenoyl-CoA  (cytosol)
   Genes: 1598_._309_._peg_._1014

Genes: 1598_._309_._peg_._47, 1598_._309_._peg_._1014